Nitrogen cycle - Thermoflavifilum sp.
KEGG pathway theo01310
Organism: Thermoflavifilum sp. (Prokaryotes > Bacteria > Bacteroidota > Thermoflavifilum)
Genes are placed on KEGG's reference pathway by orthology. The organism may not use every step.
Class: Pathway map

This map is essentially the same as map00910 Nitrogen metabolism, but an emphasis here is how chemical compounds are transformed as a biogeochemical cycle and how different microorganisms are involved in specific transformation processes represented by KEGG module M numbers. They include: nitrogen fixation of converting atmospheric nitrogen to ammonia by diazotrophs, such as Rhizobium and Klebsiella, nitrification or oxidation of ammonia to nitrite and nitrate by denitrifying bacteria, such as Nitrosospira, denitrification or reduction of nitrate ultimately to molecular nitrogen by denitrifying bacteria, such as Pseudomonas, dissimilatory nitrate reduction from nitrate to ammonia by many bacteria including Enterobacteria, and annamox or anaerobic ammonium oxidation for conversion of nitrite and ammonium ion directly to molecular nitrogen by certain Planctomycetota. In the nitrogen cycle, eukaryotes are involved only in the energy-consuming assimilatory nitrate reduction. More details of organism groups responsible for each transformation step can be viewed from Taxonomy mapping.

Denitrification, nitrate => nitrogen (module M00529, partly present):
1) Nitrate => Nitrite. Reaction R00798. No gene is listed for this step.
2) Nitrite => Nitric oxide. Nitric oxide + H2O + Ferricytochrome c <=> Nitrite + Ferrocytochrome c + H+ (R00783, EC 1.7.2.1). Catalysed by nitrite reductase (NO-forming): nirK (IMW88_11405). Alternatively: Nitric oxide + H2O + Oxidized azurin <=> Nitrite + Reduced azurin + H+ (R00785, EC 1.7.2.1). Catalysed by nitrite reductase (NO-forming): nirK.
3) Nitric oxide => Nitrous oxide. Reaction R00294. No gene is listed for this step.
4) Nitrous oxide => Nitrogen. Nitrogen + 2 Ferricytochrome c + H2O <=> Nitrous oxide + 2 Ferrocytochrome c + 2 H+ (R02804, EC 1.7.2.4). Catalysed by nitrous-oxide reductase: nosZ (IMW88_07575).

Further reactions:
* Nitrite => Ammonia. Ammonia + 2 H2O + 6 Oxidized ferredoxin <=> Nitrite + 6 Reduced ferredoxin + 6 H+ (R00790, EC 1.7.7.1). Catalysed by ferredoxin-nitrite reductase: IMW88_00025.
